nitrate assimilation in Arabidopsis thaliana
Subsystem of Arnold2014_fum2_Cold_Loopless_Rmax (HAHerrmann/FluxSamplingCol0Fum2), a genome-scale metabolic model of Arabidopsis thaliana. It holds 3 reactions and 4 genes.

- NADH + Nitrate => H2O, water + NAD+ + Nitrite in the cytosol. NO3 reductase (EC 1.7.1.1), encoded by 2*(NIA1 or NIA2). Closed in the default model.
- Nitrate + NADPH <=> H2O, water + Nitrite + NADP+ in the cytosol. NO3 reductase (EC 1.7.1.3), encoded by 2*(NIA1 or NIA2).
- 6 Reduced ferredoxin + Nitrite + 8 H+, proton => Ammonia + 6 Oxidized ferredoxin + 2 H2O, water in the chloroplast. Fd-NO2 reductase (EC 1.7.7.1), encoded by NIR1.